A KEGG organism pathway
Organism: Rhodococcus sp. M8-33 (Prokaryotes > Bacteria > Actinomycetota > Rhodococcus)
Genes are placed on KEGG's reference pathway by orthology. The organism may not use every step.
Only part of this genome's gene assignments is listed here.

Genes
* mraY (QWW98_05085): phospho-N-acetylmuramoyl-pentapeptide-transferase [K01000; EC 2.7.8.13]
* alr (QWW98_07740): alanine racemase [K01775; EC 5.1.1.1]
* murF (QWW98_05090): UDP-N-acetylmuramoyl-tripeptide--D-alanyl-D-alanine ligase [K01929; EC 6.3.2.10]
* murG (QWW98_05070): UDP-N-acetylglucosamine--N-acetylmuramyl-(pentapeptide) pyrophosphoryl-undecaprenol N-acetylglucosamine transferase [K02563; EC 2.4.1.227]

Name of this pathway: Vancomycin resistance - Rhodococcus sp. M8-33
KEGG pathway rhoq01502
Class: Human Diseases > Drug resistance: antimicrobial
